# Valine, leucine and isoleucine degradation - Alteromonas mediterranea U7
KEGG pathway amae00280
Organism: Alteromonas mediterranea U7 (Prokaryotes > Bacteria > other Gammaproteobacteria > Alteromonas)
Genes are placed on KEGG's reference pathway by orthology. The organism may not use every step.
Class: Metabolism > Amino acid metabolism

Leucine degradation, leucine => acetoacetate + acetyl-CoA (module M00036, complete in this genome)
(1) L-Leucine <=> 4-Methyl-2-oxopentanoate. L-Leucine + 2-Oxoglutarate <=> 4-Methyl-2-oxopentanoate + L-Glutamate (R01090, EC 2.6.1.42). Catalysed by branched-chain amino acid aminotransferase: I876_02125.
(2) 4-Methyl-2-oxopentanoate + Enzyme N6-(lipoyl)lysine => [Dihydrolipoyllysine-residue (2-methylpropanoyl)transferase] S-(3-methylbutanoyl)dihydrolipoyllysine. 4-Methyl-2-oxopentanoate + Thiamin diphosphate <=> 3-Methyl-1-hydroxybutyl-ThPP + CO2 (R07601, EC 1.2.4.4). Catalysed by 2-oxoisovalerate dehydrogenase E1 component subunit alpha: I876_10095; 2-oxoisovalerate dehydrogenase E1 component subunit beta: I876_10100. Then: 3-Methyl-1-hydroxybutyl-ThPP + Enzyme N6-(lipoyl)lysine <=> [Dihydrolipoyllysine-residue (2-methylpropanoyl)transferase] S-(3-methylbutanoyl)dihydrolipoyllysine + Thiamin diphosphate (R07602, EC 1.2.4.4). Catalysed by 2-oxoisovalerate dehydrogenase E1 component subunit alpha: I876_10095; 2-oxoisovalerate dehydrogenase E1 component subunit beta: I876_10100.
(3) [Dihydrolipoyllysine-residue (2-methylpropanoyl)transferase] S-(3-methylbutanoyl)dihydrolipoyllysine => 3-Methylbutanoyl-CoA + Enzyme N6-(dihydrolipoyl)lysine. 3-Methylbutanoyl-CoA + Enzyme N6-(dihydrolipoyl)lysine <=> CoA + [Dihydrolipoyllysine-residue (2-methylpropanoyl)transferase] S-(3-methylbutanoyl)dihydrolipoyllysine (R04097, EC 2.3.1.168). Catalysed by 2-oxoisovalerate dehydrogenase E2 component (dihydrolipoyl transacylase): I876_10105.
(4) Enzyme N6-(dihydrolipoyl)lysine => Enzyme N6-(lipoyl)lysine. Enzyme N6-(dihydrolipoyl)lysine + NAD+ <=> Enzyme N6-(lipoyl)lysine + NADH + H+ (R07618, EC 1.8.1.4). Catalysed by dihydrolipoyl dehydrogenase: I876_14575.
(5) From the product of step 3: 3-Methylbutanoyl-CoA => 3-Methylcrotonyl-CoA. 3-Methylbutanoyl-CoA + FAD <=> 3-Methylcrotonyl-CoA + FADH2 (R04095, EC 1.3.8.4, 1.3.8.7). Catalysed by acyl-CoA dehydrogenase: I876_11455, I876_00575; isovaleryl-CoA dehydrogenase: I876_08010.
(6) 3-Methylcrotonyl-CoA => 3-Methylglutaconyl-CoA. ATP + 3-Methylcrotonyl-CoA + HCO3- <=> ADP + Orthophosphate + 3-Methylglutaconyl-CoA (R04138, EC 6.4.1.4). Catalysed by 3-methylcrotonyl-CoA carboxylase alpha subunit: I876_07995; 3-methylcrotonyl-CoA carboxylase beta subunit: I876_08005.
(7) 3-Methylglutaconyl-CoA <=> (S)-3-Hydroxy-3-methylglutaryl-CoA. (S)-3-Hydroxy-3-methylglutaryl-CoA <=> 3-Methylglutaconyl-CoA + H2O (R02085, EC 4.2.1.18). Catalysed by methylglutaconyl-CoA hydratase: I876_08000.
(8) (S)-3-Hydroxy-3-methylglutaryl-CoA => Acetoacetate. (S)-3-Hydroxy-3-methylglutaryl-CoA <=> Acetyl-CoA + Acetoacetate (R01360, EC 4.1.3.4). Catalysed by hydroxymethylglutaryl-CoA lyase: I876_07990.

Further reactions
- L-Leucine <=> 4-Methyl-2-oxopentanoate. L-Leucine + H2O + NAD+ <=> 4-Methyl-2-oxopentanoate + Ammonia + NADH + H+ (R01088, EC 1.4.1.9). Catalysed by leucine dehydrogenase: I876_05650.
- 3-Methyl-2-oxobutanoic acid + Thiamin diphosphate => 2-Methyl-1-hydroxypropyl-ThPP. 3-Methyl-2-oxobutanoic acid + Thiamin diphosphate <=> 2-Methyl-1-hydroxypropyl-ThPP + CO2 (R07599, EC 1.2.4.4). Catalysed by 2-oxoisovalerate dehydrogenase E1 component subunit alpha: I876_10095; 2-oxoisovalerate dehydrogenase E1 component subunit beta: I876_10100.
- 2-Methyl-1-hydroxypropyl-ThPP + Enzyme N6-(lipoyl)lysine <=> [Dihydrolipoyllysine-residue (2-methylpropanoyl)transferase] S-(2-methylpropanoyl)dihydrolipoyllysine + Thiamin diphosphate (R07600, EC 1.2.4.4). Catalysed by 2-oxoisovalerate dehydrogenase E1 component subunit alpha: I876_10095; 2-oxoisovalerate dehydrogenase E1 component subunit beta: I876_10100.
- (S)-3-Methyl-2-oxopentanoic acid + Thiamin diphosphate => 2-Methyl-1-hydroxybutyl-ThPP. (S)-3-Methyl-2-oxopentanoic acid + Thiamin diphosphate <=> 2-Methyl-1-hydroxybutyl-ThPP + CO2 (R07603, EC 1.2.4.4). Catalysed by 2-oxoisovalerate dehydrogenase E1 component subunit alpha: I876_10095; 2-oxoisovalerate dehydrogenase E1 component subunit beta: I876_10100.
- Enzyme N6-(lipoyl)lysine + 2-Methyl-1-hydroxybutyl-ThPP => [Dihydrolipoyllysine-residue (2-methylpropanoyl)transferase] S-(2-methylbutanoyl)dihydrolipoyllysine + Thiamin diphosphate. 2-Methyl-1-hydroxybutyl-ThPP + Enzyme N6-(lipoyl)lysine <=> [Dihydrolipoyllysine-residue (2-methylpropanoyl)transferase] S-(2-methylbutanoyl)dihydrolipoyllysine + Thiamin diphosphate (R07604, EC 1.2.4.4). Catalysed by 2-oxoisovalerate dehydrogenase E1 component subunit alpha: I876_10095; 2-oxoisovalerate dehydrogenase E1 component subunit beta: I876_10100.
- [Dihydrolipoyllysine-residue (2-methylpropanoyl)transferase] S-(2-methylbutanoyl)dihydrolipoyllysine => (S)-2-Methylbutanoyl-CoA + Enzyme N6-(dihydrolipoyl)lysine. (S)-2-Methylbutanoyl-CoA + Enzyme N6-(dihydrolipoyl)lysine <=> CoA + [Dihydrolipoyllysine-residue (2-methylpropanoyl)transferase] S-(2-methylbutanoyl)dihydrolipoyllysine (R03174, EC 2.3.1.168). Catalysed by 2-oxoisovalerate dehydrogenase E2 component (dihydrolipoyl transacylase): I876_10105.
- (S)-2-Methylbutanoyl-CoA => 2-Methylbut-2-enoyl-CoA. (S)-2-Methylbutanoyl-CoA + Acceptor <=> 2-Methylbut-2-enoyl-CoA + Reduced acceptor (R03172, EC 1.3.8.7). Catalysed by acyl-CoA dehydrogenase: I876_11455, I876_00575.
- 2-Methylbut-2-enoyl-CoA => (2S,3S)-3-Hydroxy-2-methylbutanoyl-CoA. (2S,3S)-3-Hydroxy-2-methylbutanoyl-CoA <=> 2-Methylbut-2-enoyl-CoA + H2O (R04204, EC 4.2.1.17). Catalysed by 3-hydroxyacyl-CoA dehydrogenase / enoyl-CoA hydratase / 3-hydroxybutyryl-CoA epimerase: fadJ (I876_06240); 3-hydroxyacyl-CoA dehydrogenase / enoyl-CoA hydratase / 3-hydroxybutyryl-CoA epimerase / enoyl-CoA isomerase: fadB (I876_03035).
- (2S,3S)-3-Hydroxy-2-methylbutanoyl-CoA <=> 2-Methylacetoacetyl-CoA. (2S,3S)-3-Hydroxy-2-methylbutanoyl-CoA + NAD+ <=> 2-Methylacetoacetyl-CoA + NADH + H+ (R04203, EC 1.1.1.35). Catalysed by 3-hydroxyacyl-CoA dehydrogenase / enoyl-CoA hydratase / 3-hydroxybutyryl-CoA epimerase: fadJ; 3-hydroxyacyl-CoA dehydrogenase / enoyl-CoA hydratase / 3-hydroxybutyryl-CoA epimerase / enoyl-CoA isomerase: fadB.
- 2-Methylacetoacetyl-CoA => Propanoyl-CoA + Acetyl-CoA. Propanoyl-CoA + Acetyl-CoA <=> CoA + 2-Methylacetoacetyl-CoA (R00927, EC 2.3.1.16). Catalysed by acetyl-CoA acyltransferase: fadI (I876_06235), fadA (I876_03030), I876_08365.
- Acetyl-CoA <=> Acetoacetyl-CoA. 2 Acetyl-CoA <=> CoA + Acetoacetyl-CoA (R00238, EC 2.3.1.16, 2.3.1.9). Catalysed by acetyl-CoA C-acetyltransferase: I876_08365, I876_08020; acetyl-CoA acyltransferase: fadI, fadA, I876_08365.
- [Dihydrolipoyllysine-residue (2-methylpropanoyl)transferase] S-(2-methylpropanoyl)dihydrolipoyllysine => 2-Methylpropanoyl-CoA + Enzyme N6-(dihydrolipoyl)lysine. 2-Methylpropanoyl-CoA + Enzyme N6-(dihydrolipoyl)lysine <=> CoA + [Dihydrolipoyllysine-residue (2-methylpropanoyl)transferase] S-(2-methylpropanoyl)dihydrolipoyllysine (R02662, EC 2.3.1.168). Catalysed by 2-oxoisovalerate dehydrogenase E2 component (dihydrolipoyl transacylase): I876_10105.
- 2-Methylpropanoyl-CoA => 2-Methylprop-2-enoyl-CoA. 2-Methylpropanoyl-CoA + Acceptor <=> 2-Methylprop-2-enoyl-CoA + Reduced acceptor (R02661, EC 1.3.8.7). Catalysed by acyl-CoA dehydrogenase: I876_11455, I876_00575.
- 2-Methylprop-2-enoyl-CoA => (S)-3-Hydroxyisobutyryl-CoA. 2-Methylprop-2-enoyl-CoA + H2O <=> (S)-3-Hydroxyisobutyryl-CoA (R04224, EC 4.2.1.17). Catalysed by 3-hydroxyacyl-CoA dehydrogenase / enoyl-CoA hydratase / 3-hydroxybutyryl-CoA epimerase: fadJ; 3-hydroxyacyl-CoA dehydrogenase / enoyl-CoA hydratase / 3-hydroxybutyryl-CoA epimerase / enoyl-CoA isomerase: fadB.
- (S)-3-Hydroxyisobutyrate <=> (S)-Methylmalonate semialdehyde. (S)-3-Hydroxyisobutyrate + NAD+ <=> (S)-Methylmalonate semialdehyde + NADH + H+ (R05066, EC 1.1.1.31). Catalysed by 3-hydroxyisobutyrate dehydrogenase: I876_15995.
- (S)-Methylmalonate semialdehyde => Methylmalonate. (S)-Methylmalonate semialdehyde + NAD+ + H2O <=> Methylmalonate + NADH + H+ (R03869, EC 1.2.1.3). Catalysed by aldehyde dehydrogenase (NAD+): I876_02825.
- 3-Methylcrotonyl-CoA <=> 3-Hydroxyisovaleryl-CoA. 3-Hydroxyisovaleryl-CoA <=> 3-Methylcrotonyl-CoA + H2O (R04137, EC 4.2.1.17). Catalysed by 3-hydroxyacyl-CoA dehydrogenase / enoyl-CoA hydratase / 3-hydroxybutyryl-CoA epimerase: fadJ; 3-hydroxyacyl-CoA dehydrogenase / enoyl-CoA hydratase / 3-hydroxybutyryl-CoA epimerase / enoyl-CoA isomerase: fadB.
- Acetoacetate <=> Acetoacetyl-CoA. Succinyl-CoA + Acetoacetate <=> Succinate + Acetoacetyl-CoA (R00410, EC 2.8.3.5). Catalysed by 3-oxoacid CoA-transferase subunit A: I876_10035; 3-oxoacid CoA-transferase subunit B: I876_10030.
- L-Valine <=> 3-Methyl-2-oxobutanoic acid. L-Valine + 2-Oxoglutarate <=> 3-Methyl-2-oxobutanoic acid + L-Glutamate (R01214, EC 2.6.1.42). Catalysed by branched-chain amino acid aminotransferase: I876_02125.
- L-Valine <=> 3-Methyl-2-oxobutanoic acid. L-Valine + H2O + NAD+ <=> 3-Methyl-2-oxobutanoic acid + Ammonia + NADH + H+ (R01434, EC 1.4.1.9). Catalysed by leucine dehydrogenase: I876_05650.
- 2-Methyl-3-oxopropanoate => Propanoyl-CoA. 2-Methyl-3-oxopropanoate + CoA + NAD+ <=> Propanoyl-CoA + CO2 + NADH + H+ (R00922, EC 1.2.1.27). Catalysed by malonate-semialdehyde dehydrogenase (acetylating) / methylmalonate-semialdehyde dehydrogenase: I876_16600, I876_15990.
- L-Isoleucine <=> (S)-3-Methyl-2-oxopentanoic acid. L-Isoleucine + 2-Oxoglutarate <=> (S)-3-Methyl-2-oxopentanoic acid + L-Glutamate (R02199, EC 2.6.1.42). Catalysed by branched-chain amino acid aminotransferase: I876_02125.

Modules complete in this genome
- Leucine degradation, leucine => acetoacetate + acetyl-CoA (M00036)
